# Metabolic pathways - Bradyrhizobium diazoefficiens USDA 110 (part 2 of 10)
KEGG pathway bja01100
Organism: Bradyrhizobium diazoefficiens USDA 110 (Prokaryotes > Bacteria > Alphaproteobacteria > Bradyrhizobium)
Derived from the reference map by orthology, which does not show that the pathway is active here.

Tetrahydrofolate biosynthesis, GTP => THF (module M00126, complete in this genome):
11. Dihydropteroate <=> Dihydrofolate. ATP + Dihydropteroate + L-Glutamate <=> ADP + Orthophosphate + Dihydrofolate (R02237, EC 6.3.2.12, 6.3.2.17). Catalysed by dihydrofolate synthase / folylpolyglutamate synthase: folC (blr0748).
12. Dihydrofolate <=> Tetrahydrofolate. Tetrahydrofolate + NAD+ <=> Dihydrofolate + NADH + H+ (R00936, EC 1.5.1.3). Catalysed by dihydrofolate reductase: folA (bll6510). Alternatively: Tetrahydrofolate + NADP+ <=> Dihydrofolate + NADPH + H+ (R00939, EC 1.5.1.3). Catalysed by dihydrofolate reductase: folA.

Pentose phosphate pathway (Pentose phosphate cycle) (module M00004, complete in this genome):
1. beta-D-Glucose 6-phosphate <=> D-Glucono-1,5-lactone 6-phosphate. beta-D-Glucose 6-phosphate + NADP+ <=> D-Glucono-1,5-lactone 6-phosphate + NADPH + H+ (R02736, EC 1.1.1.363, 1.1.1.49). Catalysed by glucose-6-phosphate 1-dehydrogenase: zwf (blr6760). Alternatively: beta-D-Glucose 6-phosphate + NAD+ <=> D-Glucono-1,5-lactone 6-phosphate + NADH + H+ (R10907, EC 1.1.1.363). Catalysed by glucose-6-phosphate 1-dehydrogenase: zwf.
2. D-Glucono-1,5-lactone 6-phosphate <=> 6-Phospho-D-gluconate. D-Glucono-1,5-lactone 6-phosphate + H2O <=> 6-Phospho-D-gluconate (R02035, EC 3.1.1.31). Catalysed by 6-phosphogluconolactonase: blr6761; 6-phosphogluconolactonase: blr0368.
3. 6-Phospho-D-gluconate <=> D-Ribulose 5-phosphate. 6-Phospho-D-gluconate + NADP+ <=> D-Ribulose 5-phosphate + CO2 + NADPH + H+ (R01528, EC 1.1.1.44). Catalysed by 6-phosphogluconate dehydrogenase: blr6759. Alternatively: 6-Phospho-D-gluconate + NAD+ <=> D-Ribulose 5-phosphate + CO2 + NADH + H+ (R10221, EC 1.1.1.343). Catalysed by 6-phosphogluconate dehydrogenase: blr6759.
4. D-Ribulose 5-phosphate <=> D-Xylulose 5-phosphate. Reaction R01529 (blr2588, rpe), as in step 13 of module M00165.
5. From the product of step 3: D-Ribulose 5-phosphate <=> D-Ribose 5-phosphate. Reaction R01056 (rpiA), as in step 12 of module M00165.
6. D-Ribose 5-phosphate + D-Xylulose 5-phosphate <=> Sedoheptulose 7-phosphate + D-Glyceraldehyde 3-phosphate. Reaction R01641 (tktA, blr2168, blr2169, cbbT, tktB, blr5427), as in step 11 of module M00165.
7. Sedoheptulose 7-phosphate + D-Glyceraldehyde 3-phosphate <=> D-Erythrose 4-phosphate + D-Fructose 6-phosphate. Reaction R08575 (blr6758), as in step 9 of module M00165.
8. D-Erythrose 4-phosphate + D-Xylulose 5-phosphate <=> D-Fructose 6-phosphate + D-Glyceraldehyde 3-phosphate. Reaction R01067 (tktA, blr2168, blr2169, cbbT, tktB, blr5427), as in step 7 of module M00165.
9. D-Fructose 6-phosphate <=> alpha-D-Glucose 6-phosphate. alpha-D-Glucose 6-phosphate <=> D-Fructose 6-phosphate (R13199, EC 5.3.1.9). Catalysed by transaldolase / glucose-6-phosphate isomerase: blr6758.
10. alpha-D-Glucose 6-phosphate <=> beta-D-Glucose 6-phosphate (R02739, EC 5.3.1.9). Catalysed by transaldolase / glucose-6-phosphate isomerase: blr6758.

Valine/isoleucine biosynthesis, pyruvate => valine / 2-oxobutanoate => isoleucine (module M00019, complete in this genome):
1. Pyruvate <=> (S)-2-Acetolactate. (S)-2-Acetolactate + CO2 <=> 2 Pyruvate (R00226, EC 2.2.1.6). Catalysed by acetolactate synthase I/II/III large subunit: bll2965, ilvI (bll6503), iivG (bll6813), bll7231, blr4023; acetolactate synthase I/III small subunit: ilvH (bll6501).
2. (S)-2-Acetolactate <=> 3-Hydroxy-3-methyl-2-oxobutanoic acid (R05071, EC 1.1.1.86). Catalysed by ketol-acid reductoisomerase: bll6335, ilvC (bll6497).
3. 3-Hydroxy-3-methyl-2-oxobutanoic acid => (R)-2,3-Dihydroxy-3-methylbutanoate. (R)-2,3-Dihydroxy-3-methylbutanoate + NADP+ <=> 3-Hydroxy-3-methyl-2-oxobutanoic acid + NADPH + H+ (R04440, EC 1.1.1.86). Catalysed by ketol-acid reductoisomerase: bll6335, ilvC.
Alternative to steps 2-3: (S)-2-Acetolactate => (R)-2,3-Dihydroxy-3-methylbutanoate. (R)-2,3-Dihydroxy-3-methylbutanoate + NADP+ <=> (S)-2-Acetolactate + NADPH + H+ (R04439, EC 1.1.1.86). Catalysed by ketol-acid reductoisomerase: bll6335, ilvC.
4. (R)-2,3-Dihydroxy-3-methylbutanoate <=> 3-Methyl-2-oxobutanoic acid. (R)-2,3-Dihydroxy-3-methylbutanoate <=> 3-Methyl-2-oxobutanoic acid + H2O (R04441, EC 4.2.1.9). Catalysed by dihydroxy-acid dehydratase: ilvD (bll4536), ilvD (bll4763), bll6092.
5. 3-Methyl-2-oxobutanoic acid <=> L-Valine. L-Valine + 2-Oxoglutarate <=> 3-Methyl-2-oxobutanoic acid + L-Glutamate (R01214, EC 2.6.1.42). Catalysed by branched-chain amino acid aminotransferase: ilvE (bll0229), ilvE (bll6278), bll7459.
6. New starting compound: 2-Oxobutanoate <=> (S)-2-Aceto-2-hydroxybutanoate. Pyruvate + 2-Oxobutanoate <=> (S)-2-Aceto-2-hydroxybutanoate + CO2 (R08648, EC 2.2.1.6). Catalysed by acetolactate synthase I/II/III large subunit: bll2965, ilvI, iivG, bll7231, blr4023; acetolactate synthase I/III small subunit: ilvH.
7. (S)-2-Aceto-2-hydroxybutanoate <=> (R)-3-Hydroxy-3-methyl-2-oxopentanoate (R05069, EC 1.1.1.86). Catalysed by ketol-acid reductoisomerase: bll6335, ilvC.
8. (R)-3-Hydroxy-3-methyl-2-oxopentanoate => (R)-2,3-Dihydroxy-3-methylpentanoate. (R)-2,3-Dihydroxy-3-methylpentanoate + NADP+ <=> (R)-3-Hydroxy-3-methyl-2-oxopentanoate + NADPH + H+ (R05068, EC 1.1.1.86). Catalysed by ketol-acid reductoisomerase: bll6335, ilvC.
9. (R)-2,3-Dihydroxy-3-methylpentanoate <=> (S)-3-Methyl-2-oxopentanoic acid. (R)-2,3-Dihydroxy-3-methylpentanoate <=> (S)-3-Methyl-2-oxopentanoic acid + H2O (R05070, EC 4.2.1.9). Catalysed by dihydroxy-acid dehydratase: ilvD, bll6092.
10. (S)-3-Methyl-2-oxopentanoic acid <=> L-Isoleucine. L-Isoleucine + 2-Oxoglutarate <=> (S)-3-Methyl-2-oxopentanoic acid + L-Glutamate (R02199, EC 2.6.1.42). Catalysed by branched-chain amino acid aminotransferase: ilvE, bll7459.

De novo purine biosynthesis, PRPP + glutamine => IMP (module M00048, complete in this genome):
1. 5-Phospho-alpha-D-ribose 1-diphosphate + L-Glutamine <=> 5-Phosphoribosylamine. 5-Phosphoribosylamine + Diphosphate + L-Glutamate <=> L-Glutamine + 5-Phospho-alpha-D-ribose 1-diphosphate + H2O (R01072, EC 2.4.2.14). Catalysed by amidophosphoribosyltransferase: purF (bll4060).
2. 5-Phosphoribosylamine <=> 5'-Phosphoribosylglycinamide. ATP + 5-Phosphoribosylamine + Glycine <=> ADP + Orthophosphate + 5'-Phosphoribosylglycinamide (R04144, EC 6.3.4.13). Catalysed by phosphoribosylamine---glycine ligase: purD (bll7498).
3. 5'-Phosphoribosylglycinamide <=> 5'-Phosphoribosyl-N-formylglycinamide. 10-Formyltetrahydrofolate + 5'-Phosphoribosylglycinamide <=> Tetrahydrofolate + 5'-Phosphoribosyl-N-formylglycinamide (R04325, EC 2.1.2.2). Catalysed by phosphoribosylglycinamide formyltransferase 1: purN (blr4126).
4. 5'-Phosphoribosyl-N-formylglycinamide <=> 2-(Formamido)-N1-(5'-phosphoribosyl)acetamidine. ATP + 5'-Phosphoribosyl-N-formylglycinamide + L-Glutamine + H2O <=> ADP + Orthophosphate + 2-(Formamido)-N1-(5'-phosphoribosyl)acetamidine + L-Glutamate (R04463, EC 6.3.5.3). Catalysed by phosphoribosylformylglycinamidine synthase subunit PurS: bsl5728; phosphoribosylformylglycinamidine synthase subunit PurQ / glutaminase: purQ (bll5723); phosphoribosylformylglycinamidine synthase subunit PurL: purL (bll5719).
5. 2-(Formamido)-N1-(5'-phosphoribosyl)acetamidine <=> Aminoimidazole ribotide. ATP + 2-(Formamido)-N1-(5'-phosphoribosyl)acetamidine <=> ADP + Orthophosphate + Aminoimidazole ribotide (R04208, EC 6.3.3.1). Catalysed by phosphoribosylformylglycinamidine cyclo-ligase: garS (blr4125).
6. Aminoimidazole ribotide <=> 5-Carboxyamino-1-(5-phospho-D-ribosyl)imidazole. ATP + Aminoimidazole ribotide + HCO3- <=> ADP + Orthophosphate + 5-Carboxyamino-1-(5-phospho-D-ribosyl)imidazole (R07404, EC 6.3.4.18). Catalysed by 5-(carboxyamino)imidazole ribonucleotide synthase: purK (blr7115).
7. 5-Carboxyamino-1-(5-phospho-D-ribosyl)imidazole <=> 1-(5-Phospho-D-ribosyl)-5-amino-4-imidazolecarboxylate (R07405, EC 5.4.99.18). Catalysed by 5-(carboxyamino)imidazole ribonucleotide mutase: purE (blr7114).
8. 1-(5-Phospho-D-ribosyl)-5-amino-4-imidazolecarboxylate <=> 1-(5'-Phosphoribosyl)-5-amino-4-(N-succinocarboxamide)-imidazole. ATP + 1-(5-Phospho-D-ribosyl)-5-amino-4-imidazolecarboxylate + L-Aspartate <=> ADP + Orthophosphate + 1-(5'-Phosphoribosyl)-5-amino-4-(N-succinocarboxamide)-imidazole (R04591, EC 6.3.2.6). Catalysed by phosphoribosylaminoimidazole-succinocarboxamide synthase: purC (bll0812), purC (bll5729).
9. 1-(5'-Phosphoribosyl)-5-amino-4-(N-succinocarboxamide)-imidazole <=> 1-(5'-Phosphoribosyl)-5-amino-4-imidazolecarboxamide. 1-(5'-Phosphoribosyl)-5-amino-4-(N-succinocarboxamide)-imidazole <=> Fumarate + 1-(5'-Phosphoribosyl)-5-amino-4-imidazolecarboxamide (R04559, EC 4.3.2.2). Catalysed by adenylosuccinate lyase: purB (blr5690).
10. 1-(5'-Phosphoribosyl)-5-amino-4-imidazolecarboxamide <=> 1-(5'-Phosphoribosyl)-5-formamido-4-imidazolecarboxamide. 10-Formyltetrahydrofolate + 1-(5'-Phosphoribosyl)-5-amino-4-imidazolecarboxamide <=> Tetrahydrofolate + 1-(5'-Phosphoribosyl)-5-formamido-4-imidazolecarboxamide (R04560, EC 2.1.2.3). Catalysed by phosphoribosylaminoimidazolecarboxamide formyltransferase / IMP cyclohydrolase: purH (blr0581).
11. 1-(5'-Phosphoribosyl)-5-formamido-4-imidazolecarboxamide <=> IMP. IMP + H2O <=> 1-(5'-Phosphoribosyl)-5-formamido-4-imidazolecarboxamide (R01127, EC 3.5.4.10). Catalysed by phosphoribosylaminoimidazolecarboxamide formyltransferase / IMP cyclohydrolase: purH.

Cobalamin biosynthesis, aerobic, uroporphyrinogen III => precorrin 2 => cobyrinate a,c-diamide (module M00925, complete in this genome):
1. Uroporphyrinogen III <=> Precorrin 2. 2 S-Adenosyl-L-methionine + Uroporphyrinogen III <=> 2 S-Adenosyl-L-homocysteine + Precorrin 2 (R03194, EC 2.1.1.107). Catalysed by uroporphyrin-III C-methyltransferase / precorrin-2 dehydrogenase / sirohydrochlorin ferrochelatase: blr1477; uroporphyrin-III C-methyltransferase: cobA (blr3273).
2. Precorrin 2 <=> Precorrin 3A. S-Adenosyl-L-methionine + Precorrin 2 <=> S-Adenosyl-L-homocysteine + Precorrin 3A + H+ (R03948, EC 2.1.1.130). Catalysed by precorrin-2/cobalt-factor-2 C20-methyltransferase: cobI (blr3266).
3. Precorrin 3A <=> Precorrin 3B. Precorrin 3A + Oxygen + NADH + H+ <=> Precorrin 3B + NAD+ + H2O (R05217, EC 1.14.13.83). Catalysed by precorrin-3B synthase: blr3264.
4. Precorrin 3B <=> Precorrin 4. S-Adenosyl-L-methionine + Precorrin 3B <=> S-Adenosyl-L-homocysteine + Precorrin 4 (R05180, EC 2.1.1.131). Catalysed by precorrin-3B C17-methyltransferase / cobalt-factor III methyltransferase: cobJ (blr3267).
5. Precorrin 4 <=> Precorrin 5. S-Adenosyl-L-methionine + Precorrin 4 <=> S-Adenosyl-L-homocysteine + Precorrin 5 (R05181, EC 2.1.1.133). Catalysed by precorrin-4/cobalt-precorrin-4 C11-methyltransferase: cobM (blr3271).
6. Precorrin 5 <=> Precorrin 6X. Precorrin 6X + Acetate + S-Adenosyl-L-homocysteine <=> Precorrin 5 + S-Adenosyl-L-methionine + H2O (R05219, EC 2.1.1.152). Catalysed by precorrin-6A synthase: cobF (blr3275).
7. Precorrin 6X <=> Precorrin 6Y. Precorrin 6Y + NADP+ <=> Precorrin 6X + NADPH + H+ (R05150, EC 1.3.1.54). Catalysed by precorrin-6A/cobalt-precorrin-6A reductase: cobK (bll3268).
8. Precorrin 6Y <=> Precorrin 8X. 2 S-Adenosyl-L-methionine + Precorrin 6Y <=> 2 S-Adenosyl-L-homocysteine + Precorrin 8X + CO2 (R05149, EC 2.1.1.132). Catalysed by precorrin-6B C5,15-methyltransferase / cobalt-precorrin-6B C5,C15-methyltransferase: cobL (blr3269).
9. Precorrin 8X <=> Hydrogenobyrinate (R05177, EC 5.4.99.61). Catalysed by precorrin-8X/cobalt-precorrin-8 methylmutase: cobH (blr3265).
10. Hydrogenobyrinate <=> Hydrogenobyrinate a,c diamide. Hydrogenobyrinate + 2 L-Glutamine + 2 ATP + 2 H2O <=> Hydrogenobyrinate a,c diamide + 2 Orthophosphate + 2 L-Glutamate + 2 ADP (R05224, EC 6.3.5.9). Catalysed by cobyrinic acid a,c-diamide synthase: cobB (blr3272).
11. Hydrogenobyrinate a,c diamide <=> Cob(II)yrinate a,c diamide. Hydrogenobyrinate a,c diamide + Cobalt ion + ATP + H2O <=> Cob(II)yrinate a,c diamide + Orthophosphate + ADP + H+ (R05227, EC 6.6.1.2). Catalysed by cobaltochelatase CobN: cobN (blr3263); cobaltochelatase CobS: cobS (bll0180); cobaltochelatase CobT: cobT (bll0178).

Histidine biosynthesis, PRPP => histidine (module M00026, complete in this genome):
1. 5-Phospho-alpha-D-ribose 1-diphosphate <=> 1-(5-Phospho-D-ribosyl)-ATP. 1-(5-Phospho-D-ribosyl)-ATP + Diphosphate <=> ATP + 5-Phospho-alpha-D-ribose 1-diphosphate (R01071, EC 2.4.2.17). Catalysed by ATP phosphoribosyltransferase: hisG (blr7525); ATP phosphoribosyltransferase regulatory subunit: hisZ (blr7524).
2. 1-(5-Phospho-D-ribosyl)-ATP <=> Phosphoribosyl-AMP. 1-(5-Phospho-D-ribosyl)-ATP + H2O <=> Phosphoribosyl-AMP + Diphosphate (R04035, EC 3.6.1.31). Catalysed by phosphoribosyl-ATP pyrophosphohydrolase: hisE (blr0655), his2 (blr1323).
3. Phosphoribosyl-AMP <=> 5-(5-Phospho-D-ribosylaminoformimino)-1-(5-phosphoribosyl)-imidazole-4-carboxamide. Phosphoribosyl-AMP + H2O <=> 5-(5-Phospho-D-ribosylaminoformimino)-1-(5-phosphoribosyl)-imidazole-4-carboxamide (R04037, EC 3.5.4.19). Catalysed by phosphoribosyl-AMP cyclohydrolase: hisI (bll5521).
4. 5-(5-Phospho-D-ribosylaminoformimino)-1-(5-phosphoribosyl)-imidazole-4-carboxamide <=> N-(5'-Phospho-D-1'-ribulosylformimino)-5-amino-1-(5''-phospho-D-ribosyl)-4-imidazolecarboxamide (R04640, EC 5.3.1.16). Catalysed by phosphoribosylformimino-5-aminoimidazole carboxamide ribotide isomerase: hisA (blr0653).
5. N-(5'-Phospho-D-1'-ribulosylformimino)-5-amino-1-(5''-phospho-D-ribosyl)-4-imidazolecarboxamide <=> D-erythro-1-(Imidazol-4-yl)glycerol 3-phosphate. N-(5'-Phospho-D-1'-ribulosylformimino)-5-amino-1-(5''-phospho-D-ribosyl)-4-imidazolecarboxamide + L-Glutamine <=> D-erythro-1-(Imidazol-4-yl)glycerol 3-phosphate + 1-(5'-Phosphoribosyl)-5-amino-4-imidazolecarboxamide + L-Glutamate (R04558, EC 4.3.2.10). Catalysed by imidazole glycerol-phosphate synthase subunit HisF: hisF (blr0654); imidazole glycerol-phosphate synthase subunit HisH: hisH (blr0652).
6. D-erythro-1-(Imidazol-4-yl)glycerol 3-phosphate <=> 3-(Imidazol-4-yl)-2-oxopropyl phosphate. D-erythro-1-(Imidazol-4-yl)glycerol 3-phosphate <=> 3-(Imidazol-4-yl)-2-oxopropyl phosphate + H2O (R03457, EC 4.2.1.19). Catalysed by imidazoleglycerol-phosphate dehydratase: hisB (blr0650).
7. 3-(Imidazol-4-yl)-2-oxopropyl phosphate <=> L-Histidinol phosphate. L-Histidinol phosphate + 2-Oxoglutarate <=> 3-(Imidazol-4-yl)-2-oxopropyl phosphate + L-Glutamate (R03243, EC 2.6.1.9). Catalysed by histidinol-phosphate aminotransferase: hisC (bll1397), hisC (blr6225).
8. L-Histidinol phosphate <=> L-Histidinol. L-Histidinol phosphate + H2O <=> L-Histidinol + Orthophosphate (R03013, EC 3.1.3.15). Catalysed by histidinol-phosphatase: blr7731.
9. L-Histidinol <=> L-Histidinal. L-Histidinol + NAD+ <=> L-Histidinal + NADH + H+ (R03012, EC 1.1.1.23). Catalysed by histidinol dehydrogenase: hisD (blr1256).
10. L-Histidinal <=> L-Histidine. L-Histidinal + H2O + NAD+ <=> L-Histidine + NADH + H+ (R01163, EC 1.1.1.23). Catalysed by histidinol dehydrogenase: hisD.

Glycolysis (Embden-Meyerhof pathway), glucose => pyruvate (module M00001, complete in this genome):
1. alpha-D-Glucose <=> alpha-D-Glucose 6-phosphate. ATP + alpha-D-Glucose <=> ADP + alpha-D-Glucose 6-phosphate (R01786, EC 2.7.1.2). Catalysed by glucokinase: blr4550, glk (blr4658).
2. alpha-D-Glucose 6-phosphate <=> D-Fructose 6-phosphate. Reaction R13199 (blr6758), as in step 9 of module M00004.
3. D-Fructose 6-phosphate <=> D-Fructose 1,6-bisphosphate. ATP + D-Fructose 6-phosphate <=> ADP + D-Fructose 1,6-bisphosphate (R00756, EC 2.7.1.11). Catalysed by 6-phosphofructokinase 2: blr4659; ATP-dependent phosphofructokinase / diphosphate-dependent phosphofructokinase: bll2850.
4. D-Fructose 1,6-bisphosphate <=> Glycerone phosphate + D-Glyceraldehyde 3-phosphate. Reaction R01068 (bll2851, bll1520, bll1521, cbbA), as in step 5 of module M00165.
5. Glycerone phosphate <=> D-Glyceraldehyde 3-phosphate. Reaction R01015 (tpiA), as in step 4 of module M00165.
6. D-Glyceraldehyde 3-phosphate <=> 3-Phospho-D-glyceroyl phosphate. Reaction R01061 (gapA), as in step 3 of module M00165.
7. 3-Phospho-D-glyceroyl phosphate <=> 3-Phospho-D-glycerate. Reaction R01512 (pgk), as in step 2 of module M00165.
8. 3-Phospho-D-glycerate <=> 2-Phospho-D-glycerate. 2-Phospho-D-glycerate <=> 3-Phospho-D-glycerate (R01518, EC 5.4.2.11). Catalysed by 2,3-bisphosphoglycerate-dependent phosphoglycerate mutase: blr0686.
9. 2-Phospho-D-glycerate <=> Phosphoenolpyruvate. 2-Phospho-D-glycerate <=> Phosphoenolpyruvate + H2O (R00658, EC 4.2.1.11). Catalysed by enolase 1/2/3: eno (bll4794).
10. Phosphoenolpyruvate <=> Pyruvate. ATP + Pyruvate <=> ADP + Phosphoenolpyruvate (R00200, EC 2.7.1.40). Catalysed by pyruvate kinase: pykA (blr7138).

Lysine biosynthesis, succinyl-DAP pathway, aspartate => lysine (module M00016, complete in this genome):
1. L-Aspartate <=> 4-Phospho-L-aspartate. ATP + L-Aspartate <=> ADP + 4-Phospho-L-aspartate (R00480, EC 2.7.2.4). Catalysed by aspartate kinase: lysC (blr0216).
2. 4-Phospho-L-aspartate <=> L-Aspartate 4-semialdehyde. L-Aspartate 4-semialdehyde + Orthophosphate + NADP+ <=> 4-Phospho-L-aspartate + NADPH + H+ (R02291, EC 1.2.1.11). Catalysed by aspartate-semialdehyde dehydrogenase: asd (bll0501), asd (blr4687).
3. L-Aspartate 4-semialdehyde <=> (2S,4S)-4-Hydroxy-2,3,4,5-tetrahydrodipicolinate. L-Aspartate 4-semialdehyde + Pyruvate <=> (2S,4S)-4-Hydroxy-2,3,4,5-tetrahydrodipicolinate + H2O (R10147, EC 4.3.3.7). Catalysed by 4-hydroxy-tetrahydrodipicolinate synthase: dapA (bll5072), bll5331, bll7272, bll7969, blr3302, blr3307, blr3312, blr3884, dapA (blr6784), blr7382.
4. (2S,4S)-4-Hydroxy-2,3,4,5-tetrahydrodipicolinate <=> 2,3,4,5-Tetrahydrodipicolinate. 2,3,4,5-Tetrahydrodipicolinate + NAD+ + H2O <=> (2S,4S)-4-Hydroxy-2,3,4,5-tetrahydrodipicolinate + NADH + H+ (R04198, EC 1.17.1.8). Catalysed by 4-hydroxy-tetrahydrodipicolinate reductase: dapB (blr0685). Alternatively: 2,3,4,5-Tetrahydrodipicolinate + NADP+ + H2O <=> (2S,4S)-4-Hydroxy-2,3,4,5-tetrahydrodipicolinate + NADPH + H+ (R04199, EC 1.17.1.8). Catalysed by 4-hydroxy-tetrahydrodipicolinate reductase: dapB.
5. 2,3,4,5-Tetrahydrodipicolinate <=> N-Succinyl-2-L-amino-6-oxoheptanedioate. Succinyl-CoA + 2,3,4,5-Tetrahydrodipicolinate + H2O <=> CoA + N-Succinyl-2-L-amino-6-oxoheptanedioate (R04365, EC 2.3.1.117). Catalysed by 2,3,4,5-tetrahydropyridine-2,6-dicarboxylate N-succinyltransferase: dapD (blr8104).
6. N-Succinyl-2-L-amino-6-oxoheptanedioate <=> N-Succinyl-LL-2,6-diaminoheptanedioate. N-Succinyl-LL-2,6-diaminoheptanedioate + 2-Oxoglutarate <=> N-Succinyl-2-L-amino-6-oxoheptanedioate + L-Glutamate (R04475, EC 2.6.1.17). Catalysed by acetylornithine/N-succinyldiaminopimelate aminotransferase: argD (blr1098), argD (blr4582); N-succinyldiaminopimelate aminotransferase: blr0615, blr3805.
7. N-Succinyl-LL-2,6-diaminoheptanedioate <=> LL-2,6-Diaminoheptanedioate. N-Succinyl-LL-2,6-diaminoheptanedioate + H2O <=> Succinate + LL-2,6-Diaminoheptanedioate (R02734, EC 3.5.1.18). Catalysed by succinyl-diaminopimelate desuccinylase: dapE (blr8106).
8. LL-2,6-Diaminoheptanedioate <=> meso-2,6-Diaminoheptanedioate (R02735, EC 5.1.1.7). Catalysed by diaminopimelate epimerase: dapF (bll0477).
9. meso-2,6-Diaminoheptanedioate <=> L-Lysine. meso-2,6-Diaminoheptanedioate <=> L-Lysine + CO2 (R00451, EC 4.1.1.20). Catalysed by diaminopimelate decarboxylase: lysA (blr1383).

Cobalamin biosynthesis, cobyrinate a,c-diamide => cobalamin (module M00122, complete in this genome):
1. Cob(II)yrinate a,c diamide <=> Adenosyl cobyrinate a,c diamide. 2 ATP + 2 Cob(II)yrinate a,c diamide + [Reduced NADPH---hemoprotein reductase] <=> 2 Triphosphate + 2 Adenosyl cobyrinate a,c diamide + [Oxidized NADPH---hemoprotein reductase] (R12184, EC 2.5.1.17). Catalysed by cob(I)alamin adenosyltransferase: blr1376; cob(I)alamin adenosyltransferase: cobO (bll3260).
2. Adenosyl cobyrinate a,c diamide <=> Adenosyl cobyrinate hexaamide. Adenosyl cobyrinate a,c diamide + 4 L-Glutamine + 4 ATP + 4 H2O <=> Adenosyl cobyrinate hexaamide + 4 L-Glutamate + 4 Orthophosphate + 4 ADP (R05225, EC 6.3.5.10). Catalysed by adenosylcobyric acid synthase: cbiP (bll3259).
3. Adenosyl cobyrinate hexaamide <=> Adenosyl cobinamide. ATP + Adenosyl cobyrinate hexaamide + (R)-1-Aminopropan-2-ol <=> ADP + Orthophosphate + Adenosyl cobinamide (R07302, EC 6.3.1.10). Catalysed by cobalamin biosynthesis protein CobC: cobC (blr3258); adenosylcobinamide-phosphate synthase: cobD (blr3257).
4. Adenosyl cobinamide <=> Adenosyl cobinamide phosphate. Adenosyl cobinamide + ATP <=> Adenosyl cobinamide phosphate + ADP (R05221, EC 2.7.1.156). Catalysed by adenosylcobinamide kinase / adenosylcobinamide-phosphate guanylyltransferase: cobP (bll3256). Alternatively: Adenosyl cobinamide + GTP <=> Adenosyl cobinamide phosphate + GDP (R06558, EC 2.7.1.156). Catalysed by adenosylcobinamide kinase / adenosylcobinamide-phosphate guanylyltransferase: cobP.
Alternative to steps 3-4: Adenosyl cobyrinate hexaamide <=> Adenosyl cobinamide phosphate. Adenosyl cobyrinate hexaamide + D-1-Aminopropan-2-ol O-phosphate + ATP <=> Adenosyl cobinamide phosphate + ADP + Orthophosphate (R06529, EC 6.3.1.10). Catalysed by cobalamin biosynthesis protein CobC: cobC; adenosylcobinamide-phosphate synthase: cobD.
5. Adenosyl cobinamide phosphate <=> Adenosine-GDP-cobinamide. Adenosyl cobinamide phosphate + GTP <=> Adenosine-GDP-cobinamide + Diphosphate (R05222, EC 2.7.7.62). Catalysed by adenosylcobinamide kinase / adenosylcobinamide-phosphate guanylyltransferase: cobP.
6. New starting compound: Dimethylbenzimidazole <=> N1-(5-Phospho-alpha-D-ribosyl)-5,6-dimethylbenzimidazole. Nicotinate D-ribonucleotide + Dimethylbenzimidazole <=> Nicotinate + N1-(5-Phospho-alpha-D-ribosyl)-5,6-dimethylbenzimidazole + H+ (R04148, EC 2.4.2.21). Catalysed by nicotinate-nucleotide--dimethylbenzimidazole phosphoribosyltransferase: cobU (blr3276).
7. N1-(5-Phospho-alpha-D-ribosyl)-5,6-dimethylbenzimidazole <=> alpha-Ribazole. N1-(5-Phospho-alpha-D-ribosyl)-5,6-dimethylbenzimidazole + H2O <=> alpha-Ribazole + Orthophosphate (R04594, EC 3.1.3.73). Catalysed by alpha-ribazole phosphatase: bluF (bll3277), bll5443.
8. Adenosine-GDP-cobinamide + alpha-Ribazole <=> Cobamide coenzyme. Cobamide coenzyme + GMP <=> Adenosine-GDP-cobinamide + alpha-Ribazole (R05223, EC 2.7.8.26). Catalysed by adenosylcobinamide-GDP ribazoletransferase: cobV (bll3255).

Leucine degradation, leucine => acetoacetate + acetyl-CoA (module M00036, complete in this genome):
1. L-Leucine <=> 4-Methyl-2-oxopentanoate. L-Leucine + 2-Oxoglutarate <=> 4-Methyl-2-oxopentanoate + L-Glutamate (R01090, EC 2.6.1.42). Catalysed by branched-chain amino acid aminotransferase: ilvE, bll7459.
2. 4-Methyl-2-oxopentanoate + Enzyme N6-(lipoyl)lysine => [Dihydrolipoyllysine-residue (2-methylpropanoyl)transferase] S-(3-methylbutanoyl)dihydrolipoyllysine. 4-Methyl-2-oxopentanoate + Thiamin diphosphate <=> 3-Methyl-1-hydroxybutyl-ThPP + CO2 (R07601, EC 1.2.4.4). Catalysed by 2-oxoisovalerate dehydrogenase E1 component subunit alpha: bkdA1 (blr6331); 2-oxoisovalerate dehydrogenase E1 component subunit beta: bkdA2 (blr6332). Then: 3-Methyl-1-hydroxybutyl-ThPP + Enzyme N6-(lipoyl)lysine <=> [Dihydrolipoyllysine-residue (2-methylpropanoyl)transferase] S-(3-methylbutanoyl)dihydrolipoyllysine + Thiamin diphosphate (R07602, EC 1.2.4.4). Catalysed by 2-oxoisovalerate dehydrogenase E1 component subunit alpha: bkdA1; 2-oxoisovalerate dehydrogenase E1 component subunit beta: bkdA2.
3. [Dihydrolipoyllysine-residue (2-methylpropanoyl)transferase] S-(3-methylbutanoyl)dihydrolipoyllysine <=> 3-Methylbutanoyl-CoA + Enzyme N6-(dihydrolipoyl)lysine. 3-Methylbutanoyl-CoA + Enzyme N6-(dihydrolipoyl)lysine <=> CoA + [Dihydrolipoyllysine-residue (2-methylpropanoyl)transferase] S-(3-methylbutanoyl)dihydrolipoyllysine (R04097, EC 2.3.1.168). Catalysed by 2-oxoisovalerate dehydrogenase E2 component (dihydrolipoyl transacylase): bkdB (blr6333).
4. Enzyme N6-(dihydrolipoyl)lysine <=> Enzyme N6-(lipoyl)lysine. Reaction R07618 (lpdA, bll4778, lpd), as in step 6 of module M00009.
5. From the product of step 3: 3-Methylbutanoyl-CoA <=> 3-Methylcrotonyl-CoA. 3-Methylbutanoyl-CoA + FAD <=> 3-Methylcrotonyl-CoA + FADH2 (R04095, EC 1.3.8.4, 1.3.8.7). Catalysed by acyl-CoA dehydrogenase: acd, bll2940, bll3855, bll5455, bll6363, bll6377, bll6791, blr0119, blr0120, blr0138, blr0981, blr2947, blr2989, blr3304, blr3437, blr7245, blr7270; isovaleryl-CoA dehydrogenase: acd (blr4419).
6. 3-Methylcrotonyl-CoA <=> 3-Methylglutaconyl-CoA. ATP + 3-Methylcrotonyl-CoA + HCO3- <=> ADP + Orthophosphate + 3-Methylglutaconyl-CoA (R04138, EC 6.4.1.4). Catalysed by 3-methylcrotonyl-CoA carboxylase alpha subunit: mccA (blr4421); 3-methylcrotonyl-CoA carboxylase beta subunit: mccB (blr4420).
7. 3-Methylglutaconyl-CoA <=> (S)-3-Hydroxy-3-methylglutaryl-CoA. (S)-3-Hydroxy-3-methylglutaryl-CoA <=> 3-Methylglutaconyl-CoA + H2O (R02085, EC 4.2.1.18). Catalysed by methylglutaconyl-CoA hydratase: bll0116.
8. (S)-3-Hydroxy-3-methylglutaryl-CoA <=> Acetoacetate. (S)-3-Hydroxy-3-methylglutaryl-CoA <=> Acetyl-CoA + Acetoacetate (R01360, EC 4.1.3.4). Catalysed by hydroxymethylglutaryl-CoA lyase: bll6364, blr0698, hmgL (blr4422).

Deoxyribonucleotide biosynthesis, ADP/GDP/CDP/UDP => dATP/dGTP/dCTP/dUTP (module M00053, complete in this genome):
1. ADP <=> dADP. dADP + Thioredoxin disulfide + H2O <=> Thioredoxin + ADP (R02017, EC 1.17.4.1). Catalysed by ribonucleoside-diphosphate reductase alpha chain: bll0007, nrdE (bll4274); ribonucleoside-diphosphate reductase beta chain: nrdB (bll0006).
2. dADP <=> dATP. ATP + dADP <=> ADP + dATP (R01137, EC 2.7.4.6). Catalysed by nucleoside-diphosphate kinase: ndk (blr4119).
3. New starting compound: GDP <=> dGDP. dGDP + Thioredoxin disulfide + H2O <=> GDP + Thioredoxin (R02019, EC 1.17.4.1). Catalysed by ribonucleoside-diphosphate reductase alpha chain: bll0007, nrdE; ribonucleoside-diphosphate reductase beta chain: nrdB.
4. dGDP <=> dGTP. ATP + dGDP <=> ADP + dGTP (R01857, EC 2.7.4.6). Catalysed by nucleoside-diphosphate kinase: ndk.
5. New starting compound: CDP <=> dCDP. dCDP + Thioredoxin disulfide + H2O <=> Thioredoxin + CDP (R02024, EC 1.17.4.1). Catalysed by ribonucleoside-diphosphate reductase alpha chain: bll0007, nrdE; ribonucleoside-diphosphate reductase beta chain: nrdB.
6. dCDP <=> dCTP. ATP + dCDP <=> ADP + dCTP (R02326, EC 2.7.4.6). Catalysed by nucleoside-diphosphate kinase: ndk.
7. New starting compound: UDP <=> dUDP. dUDP + Thioredoxin disulfide + H2O <=> Thioredoxin + UDP (R02018, EC 1.17.4.1). Catalysed by ribonucleoside-diphosphate reductase alpha chain: bll0007, nrdE; ribonucleoside-diphosphate reductase beta chain: nrdB.
8. dUDP <=> dUTP. ATP + dUDP <=> ADP + dUTP (R02331, EC 2.7.4.6). Catalysed by nucleoside-diphosphate kinase: ndk.

NAD biosynthesis, aspartate => quinolinate => NAD (module M00115, complete in this genome):
1. L-Aspartate <=> Iminoaspartate. L-Aspartate + Oxygen <=> Iminoaspartate + Hydrogen peroxide (R00481, EC 1.4.3.16). Catalysed by L-aspartate oxidase: nadB (bll2541). Alternatively: L-Aspartate + NAD+ <=> Iminoaspartate + NADH + H+ (R07410, EC 1.4.1.21). Catalysed by aspartate dehydrogenase: bll6567. Alternatively: L-Aspartate + NADP+ <=> Iminoaspartate + NADPH + H+ (R07407, EC 1.4.1.21). Catalysed by aspartate dehydrogenase: bll6567.
2. Iminoaspartate <=> Quinolinate. Quinolinate + 2 H2O + Orthophosphate <=> Iminoaspartate + Glycerone phosphate (R04292, EC 2.5.1.72). Catalysed by quinolinate synthase: nadA (bll2542).
3. Quinolinate <=> Nicotinate D-ribonucleotide. Nicotinate D-ribonucleotide + Diphosphate + CO2 <=> Quinolinate + 5-Phospho-alpha-D-ribose 1-diphosphate (R03348, EC 2.4.2.19). Catalysed by nicotinate-nucleotide pyrophosphorylase (carboxylating): nadC (bll2540).
4. Nicotinate D-ribonucleotide <=> Deamino-NAD+. ATP + Nicotinate D-ribonucleotide <=> Diphosphate + Deamino-NAD+ (R03005, EC 2.7.7.18). Catalysed by nicotinate-nucleotide adenylyltransferase: nadD (blr0430).
5. Deamino-NAD+ <=> NAD+. ATP + Deamino-NAD+ + Ammonia <=> AMP + Diphosphate + NAD+ (R00189, EC 6.3.1.5). Catalysed by NAD+ synthase: nadE (blr3780). Alternatively: ATP + Deamino-NAD+ + L-Glutamine + H2O <=> AMP + Diphosphate + NAD+ + L-Glutamate (R00257, EC 6.3.5.1). Catalysed by NAD+ synthase (glutamine-hydrolysing): nadE (bll4547).

PreQ1 biosynthesis, GTP => 7-Aminomethyl-7-deazaguanine (module M00988, complete in this genome):
1. GTP <=> Formamidopyrimidine nucleoside triphosphate. Reaction R00428 (folE), as in step 1 of module M00126.
2. Formamidopyrimidine nucleoside triphosphate <=> 2,5-Diaminopyrimidine nucleoside triphosphate. Reaction R05046 (folE), as in step 2 of module M00126.
3. 2,5-Diaminopyrimidine nucleoside triphosphate <=> 2,5-Diamino-6-(5'-triphosphoryl-3',4'-trihydroxy-2'-oxopentyl)-amino-4-oxopyrimidine. Reaction R05048 (folE), as in step 3 of module M00126.
4. 2,5-Diamino-6-(5'-triphosphoryl-3',4'-trihydroxy-2'-oxopentyl)-amino-4-oxopyrimidine <=> 7,8-Dihydroneopterin 3'-triphosphate. Reaction R04639 (folE), as in step 4 of module M00126.
5. 7,8-Dihydroneopterin 3'-triphosphate <=> 6-Carboxy-5,6,7,8-tetrahydropterin. 7,8-Dihydroneopterin 3'-triphosphate + H2O <=> 6-Carboxy-5,6,7,8-tetrahydropterin + Acetaldehyde + Triphosphate (R09959, EC 4.1.2.50). Catalysed by 6-pyruvoyltetrahydropterin/6-carboxytetrahydropterin synthase: bll2482.
6. 6-Carboxy-5,6,7,8-tetrahydropterin <=> 7-Carboxy-7-carbaguanine. 6-Carboxy-5,6,7,8-tetrahydropterin <=> 7-Carboxy-7-carbaguanine + Ammonia (R10002, EC 4.3.99.3). Catalysed by 7-carboxy-7-deazaguanine synthase: bll2483.
7. 7-Carboxy-7-carbaguanine <=> 7-Cyano-7-carbaguanine. 2 ATP + Ammonia + 7-Carboxy-7-carbaguanine <=> 2 AMP + 2 Diphosphate + 7-Cyano-7-carbaguanine (R09978, EC 6.3.4.20). Catalysed by 7-cyano-7-deazaguanine synthase: blr4495.
8. 7-Cyano-7-carbaguanine <=> 7-Aminomethyl-7-carbaguanine. 7-Aminomethyl-7-carbaguanine + 2 NADP+ <=> 7-Cyano-7-carbaguanine + 2 NADPH + 2 H+ (R07605, EC 1.7.1.13). Catalysed by 7-cyano-7-deazaguanine reductase: blr4796.
